Pathway: Phenylalanine metabolism - Bifidobacterium animalis subsp. lactis Bi-07
KEGG pathway bls00360
Organism: Bifidobacterium animalis subsp. lactis Bi-07 (Prokaryotes > Bacteria > Actinomycetota > Bifidobacterium)
Genes are placed on KEGG's reference pathway by orthology. The organism may not use every step.
Class: Metabolism > Amino acid metabolism

Reactions
* Phenylpyruvate <=> L-Phenylalanine. L-Phenylalanine + 2-Oxoglutarate <=> Phenylpyruvate + L-Glutamate (R00694, EC 2.6.1.1, 2.6.1.9). Catalysed by aspartate aminotransferase: W91_0316; histidinol-phosphate aminotransferase: W91_1255; aspartate aminotransferase: W91_0262.
